One subsystem of NT5005 (franciscozorrilla/melanie_screen_GEMs), a genome-scale metabolic model of an organism or community that the file does not name: 35 reactions and 24 genes.
The model file names no subsystems; reactions are grouped by the subsystem or pathway that their identifiers have in BiGG, VMH, KEGG or MetaCyc, so a group may be only a fragment of its pathway.

reaction | equation | compartment | EC | gene rule | PMID
Calcium / sodium antiporter (1:1) | Calcium [cytosol] + Sodium [periplasm] <-> Sodium [cytosol] + Calcium [periplasm] | several | - | NZ_CP022413_2_2173 | -
Cadmium (+2) transport in via permease (no H+) | Cadmium [periplasm] -> Cadmium [cytosol] | several | - | - | -
Chloride transport out via proton antiport (2:1) (periplasm) | H+ [cytosol] + 2 Chloride [periplasm] -> 2 Chloride [cytosol] + H+ [periplasm] | several | - | NZ_CP022413_2_1093 | -
Cobalt II transport via ABC system periplasm I | ATP [cytosol] + H2O [cytosol] + Co2+ [periplasm] -> ADP [cytosol] + Co2+ [cytosol] + H+ [cytosol] + Phosphate [cytosol] | several | - | NZ_CP022413_2_2225 or (NZ_CP022413_2_1494 and NZ_CP022413_2_384) | -
Cuprous Oxidase (Cu+1) | 4 Cu+ + 4 H+ + O2 -> 4 Cu2+ + 2 H2O | periplasm | 1.16.3 | - | -
FMNH2-dependent monooxygenase (methanesulfonate) | Reduced FMN + Methanesulfonate + O2 -> Formaldehyde + FMN + H+ + H2O + Sulfite | cytosol | 1.14.14.5 | - | -
Iron (II) transport via ABC system (periplasm) | ATP [cytosol] + H2O [cytosol] + Fe2+ [periplasm] -> ADP [cytosol] + Fe2+ [cytosol] + H+ [cytosol] + Phosphate [cytosol] | several | - | NZ_CP022413_2_1631 or NZ_CP022413_2_706 | -
Fe-enterobactin transport via ABC system (periplasm) | ATP [cytosol] + H2O [cytosol] + Fe-enterobactin [periplasm] -> ADP [cytosol] + Fe-enterobactin [cytosol] + H+ [cytosol] + Phosphate [cytosol] | several | 3.6.3.34 | - | -
Fe-enterobactin reduction (Fe(III)-unloading) | 2 Fe-enterobactin + Reduced riboflavin -> 2 Enterochelin + 2 Fe2+ + 2 H+ + Riboflavin | cytosol | - | - | -
Glycosyl transferase | Enterochelin + UDPglucose -> H+ + UDP + Enterobactin monoglycosylated | cytosol | - | - | -
Glycosyl transferase | UDPglucose + Enterobactin monoglycosylated -> H+ + UDP + Salmochelin-S4 | cytosol | - | - | -
Enterochelin transport (secretion periplasm) | Enterochelin [periplasm] + H+ [periplasm] -> H+ [cytosol] + Enterochelin [extracellular space] | several | - | - | -
Ferroxidase | 4 Fe2+ + 4 H+ + O2 -> 4 Fe3+ + 2 H2O | periplasm | 1.16.3.1 | - | -
Ferrioxamine Fe III reduction and offloading | Reduced riboflavin + 2 Ferrioxamine-B-fe -> 2 Fe2+ + 2 H+ + Riboflavin + 2 Ferrioxamine-B | cytosol | - | - | -
Potassium transport in via proton symport (periplasm) | H+ [periplasm] + Potassium [periplasm] -> H+ [cytosol] + Potassium [cytosol] | several | - | NZ_CP022413_2_611 | -
Magnesium (Mg+2) transport in/out via proton antiport (periplasm) | 2 H+ [cytosol] + Magnesium [periplasm] <-> Magnesium [cytosol] + 2 H+ [periplasm] | several | - | - | -
Magnesium (Mg+2) ABC transporter (ubtake, periplasm) | ATP [cytosol] + H2O [cytosol] + Magnesium [periplasm] -> ADP [cytosol] + H+ [cytosol] + Magnesium [cytosol] + Phosphate [cytosol] | several | 3.6.3.2 | NZ_CP022413_2_230 or NZ_CP022413_2_2529 or NZ_CP022413_2_319 | -
Nitrious oxide transport (diffusion) | Nitrous oxide [periplasm] <-> Nitrous oxide [cytosol] | several | - | none (spontaneous) | -
Sodium proton antiporter (H:NA is 1.5) (periplasm) | 2 Sodium [cytosol] + 3 H+ [periplasm] -> 3 H+ [cytosol] + 2 Sodium [periplasm] | several | - | - | -
Sodium proton antiporter (H:NA is 2) (periplasm) | Sodium [cytosol] + 2 H+ [periplasm] -> 2 H+ [cytosol] + Sodium [periplasm] | several | - | - | -
Ammonia reversible transport (periplasm) | Ammonium [periplasm] <-> Ammonium [cytosol] | several | - | none (spontaneous) | -
Nitrite transport in via proton symport, reversible (periplasm) | H+ [periplasm] + Nitrite [periplasm] <-> H+ [cytosol] + Nitrite [cytosol] | several | - | NZ_CP022413_2_406 | -
O2 transport via diffusion (periplasm) | O2 [periplasm] <-> O2 [cytosol] | several | - | none (spontaneous) | -
Salmochelin S4 Fe III transport via ABC system periplasm | ATP [cytosol] + H2O [cytosol] + Salmochelin-S4-Fe-III [periplasm] -> ADP [cytosol] + H+ [cytosol] + Phosphate [cytosol] + Salmochelin-S4-Fe-III [cytosol] | several | - | NZ_CP022413_2_2673 | -
Salmochelin S4 Fe III reduction Fe III unloading | Reduced FMN + 2 Salmochelin-S4-Fe-III -> 2 Fe2+ + FMN + 2 H+ + 2 Salmochelin-S4 | cytosol | - | - | -
Salmochelin S4 Fe III reduction Fe III unloading | Reduced riboflavin + 2 Salmochelin-S4-Fe-III -> 2 Fe2+ + 2 H+ + Riboflavin + 2 Salmochelin-S4 | cytosol | - | - | -
Salmochelin S4 transport secretion periplasm | H+ [periplasm] + Salmochelin-S4 [periplasm] -> H+ [cytosol] + Salmochelin-S4 [extracellular space] | several | - | - | -
Sulfate transport via ABC system (periplasm) | ATP [cytosol] + H2O [cytosol] + Sulfate [periplasm] -> ADP [cytosol] + H+ [cytosol] + Phosphate [cytosol] + Sulfate [cytosol] | several | 3.6.3.25 | NZ_CP022413_2_2526 or NZ_CP022413_2_258 or NZ_CP022413_2_2954 | -
Thiosulfate transport via ABC system (periplasm) | ATP [cytosol] + H2O [cytosol] + Thiosulfate [periplasm] -> ADP [cytosol] + H+ [cytosol] + Phosphate [cytosol] + Thiosulfate [cytosol] | several | 3.6.3.25 | NZ_CP022413_2_2526 or NZ_CP022413_2_258 | -
Manganese (Mn+2) transport out via proton antiport (periplasm) | Mn2+ [cytosol] + H+ [periplasm] -> H+ [cytosol] + Mn2+ [periplasm] | several | - | - | -
Manganese Mn2 transport via ABC system periplasm | ATP [cytosol] + H2O [cytosol] + Mn2+ [periplasm] -> ADP [cytosol] + H+ [cytosol] + Mn2+ [cytosol] + Phosphate [cytosol] | several | 3.6.3.35 | NZ_CP022413_2_1043 | -
Nickle (Ni+2) ABC transporter (periplasm) | ATP [cytosol] + H2O [cytosol] + Nickel [cytosol] -> ADP [cytosol] + H+ [cytosol] + Phosphate [cytosol] + Nickel [periplasm] | several | 3.6.3.24 | - | -
Nickel transport via ABC system (uptake, periplasm) | ATP [cytosol] + H2O [cytosol] + Nickel [periplasm] -> ADP [cytosol] + H+ [cytosol] + Nickel [cytosol] + Phosphate [cytosol] | several | 3.6.3.24 | NZ_CP022413_2_2225 or NZ_CP022413_2_230 or (NZ_CP022413_2_2787 and NZ_CP022413_2_2788) or (NZ_CP022413_2_2788 and NZ_CP022413_2_879) or (NZ_CP022413_2_2788 and NZ_CP022413_2_875 and NZ_CP022413_2_879) | -
Zinc (Zn+2) ABC transporter, efflux (periplasm) | ATP [cytosol] + H2O [cytosol] + Zinc [cytosol] -> ADP [cytosol] + H+ [cytosol] + Phosphate [cytosol] + Zinc [periplasm] | several | 3.6.3.5 | NZ_CP022413_2_2847 | -
Zinc (Zn+2) transport via ABC system (periplasm) | ATP [cytosol] + H2O [cytosol] + Zinc [periplasm] -> ADP [cytosol] + H+ [cytosol] + Phosphate [cytosol] + Zinc [cytosol] | several | 3.6.3.5 | NZ_CP022413_2_1043 or NZ_CP022413_2_1440 or NZ_CP022413_2_2172 | -

Subsystem: Inorganic Ion Transport and Metabolism